A KEGG organism pathway
Organism: Mycolicibacterium neoaurum NRRL B-3805 (Prokaryotes > Bacteria > Actinomycetota > Mycolicibacterium) (part 3 of 3)
Projected from a reference pathway through KEGG orthologs, so not all of it need apply to this organism.

Further reactions:
- sn-Glycerol 3-phosphate <=> 1-Acyl-sn-glycerol 3-phosphate. sn-Glycerol 3-phosphate + Acyl-CoA <=> 1-Acyl-sn-glycerol 3-phosphate + CoA (R00851, EC 2.3.1.15). Catalysed by glycerol-3-phosphate O-acyltransferase: MyAD_19255.
- D-Ribulose 5-phosphate <=> D-Xylulose 5-phosphate (R01529, EC 5.1.3.1). Catalysed by ribulose-phosphate 3-epimerase: MyAD_12795.
- 2-Polyprenyl-6-methoxy-1,4-benzoquinone <=> 2-Polyprenyl-3-methyl-6-methoxy-1,4-benzoquinone. 2-Polyprenyl-6-methoxy-1,4-benzoquinone + S-Adenosyl-L-methionine <=> 2-Polyprenyl-3-methyl-6-methoxy-1,4-benzoquinone + S-Adenosyl-L-homocysteine (R08774). Catalysed by demethylmenaquinone methyltransferase / 2-methoxy-6-polyprenyl-1,4-benzoquinol methylase: MyAD_05875.
- D-Fructose 6-phosphate <=> D-Fructose 1,6-bisphosphate. ATP + D-Fructose 6-phosphate <=> ADP + D-Fructose 1,6-bisphosphate (R00756, EC 2.7.1.11). Catalysed by ATP-dependent phosphofructokinase / diphosphate-dependent phosphofructokinase: MyAD_10370.
- D-Fructose 1,6-bisphosphate <=> Glycerone phosphate + D-Glyceraldehyde 3-phosphate (R01068, EC 4.1.2.13). Catalysed by fructose-bisphosphate aldolase, class II: MyAD_04470.
- D-Glyceraldehyde 3-phosphate <=> Glycerone phosphate (R01015, EC 5.3.1.1). Catalysed by triosephosphate isomerase (TIM): MyAD_12970.
- D-Glyceraldehyde 3-phosphate <=> 3-Phospho-D-glyceroyl phosphate. D-Glyceraldehyde 3-phosphate + Orthophosphate + NAD+ <=> 3-Phospho-D-glyceroyl phosphate + NADH + H+ (R01061, EC 1.2.1.12). Catalysed by glyceraldehyde 3-phosphate dehydrogenase (phosphorylating): MyAD_12960.
- D-Glyceraldehyde 3-phosphate + D-Fructose 6-phosphate <=> D-Erythrose 4-phosphate + D-Xylulose 5-phosphate. D-Fructose 6-phosphate + D-Glyceraldehyde 3-phosphate <=> D-Erythrose 4-phosphate + D-Xylulose 5-phosphate (R01067, EC 2.2.1.1). Catalysed by transketolase: MyAD_03430, MyAD_03435, MyAD_13020.
- D-Glyceraldehyde 3-phosphate + Sedoheptulose 7-phosphate <=> D-Xylulose 5-phosphate + D-Ribose 5-phosphate. Sedoheptulose 7-phosphate + D-Glyceraldehyde 3-phosphate <=> D-Ribose 5-phosphate + D-Xylulose 5-phosphate (R01641, EC 2.2.1.1). Catalysed by transketolase: MyAD_03430, MyAD_03435, MyAD_13020.
- D-Ribose 5-phosphate <=> 5-Phospho-alpha-D-ribose 1-diphosphate. ATP + D-Ribose 5-phosphate <=> AMP + 5-Phospho-alpha-D-ribose 1-diphosphate (R01049, EC 2.7.6.1). Catalysed by ribose-phosphate pyrophosphokinase: MyAD_21690.
- D-Ribose 5-phosphate <=> D-Ribulose 5-phosphate (R01056, EC 5.3.1.6). Catalysed by ribose 5-phosphate isomerase B: MyAD_03460, MyAD_19145.
- D-Glyceraldehyde 3-phosphate + Sedoheptulose 7-phosphate <=> D-Erythrose 4-phosphate + D-Fructose 6-phosphate. Sedoheptulose 7-phosphate + D-Glyceraldehyde 3-phosphate <=> D-Erythrose 4-phosphate + D-Fructose 6-phosphate (R08575, EC 2.2.1.2). Catalysed by transaldolase: MyAD_13015.
- D-Fructose 6-phosphate <=> D-Fructose 1,6-bisphosphate. D-Fructose 1,6-bisphosphate + H2O <=> D-Fructose 6-phosphate + Orthophosphate (R00762, EC 3.1.3.11). Catalysed by fructose-1,6-bisphosphatase II: MyAD_21035.
- D-Fructose 6-phosphate <=> D-Fructose 1,6-bisphosphate. Diphosphate + D-Fructose 6-phosphate <=> Orthophosphate + D-Fructose 1,6-bisphosphate (R00764, EC 2.7.1.90). Catalysed by ATP-dependent phosphofructokinase / diphosphate-dependent phosphofructokinase: MyAD_10370.
- 2-Oxoadipate <=> Glutaryl-CoA. 2-Oxoadipate + CoA + NAD+ <=> Glutaryl-CoA + CO2 + NADH + H+ (R01933, EC 1.2.1.-). Catalysed by dihydrolipoyl dehydrogenase: MyAD_05160; 2-oxoglutarate dehydrogenase E2 component (dihydrolipoamide succinyltransferase): MyAD_21590.
- Indole <=> L-Tryptophan. L-Serine + Indole <=> L-Tryptophan + H2O (R00674, EC 4.2.1.20). Catalysed by tryptophan synthase alpha chain: MyAD_13750; tryptophan synthase beta chain: MyAD_13745.
- Urea <=> Urea-1-carboxylate. ATP + Urea + HCO3- <=> ADP + Orthophosphate + Urea-1-carboxylate (R00774, EC 6.3.4.6). Catalysed by urea/guanidine carboxylase: MyAD_09140.
- Urea-1-carboxylate <=> CO2. Urea-1-carboxylate + H2O <=> 2 CO2 + 2 Ammonia (R00005, EC 3.5.1.54). Catalysed by allophanate hydrolase: MyAD_09135, MyAD_15280.
- L-Arginine <=> L-Citrulline. L-Arginine + H2O <=> L-Citrulline + Ammonia (R00552, EC 3.5.3.6). Catalysed by arginine deiminase: MyAD_21815.
- Agmatine <=> N-Carbamoylputrescine. Agmatine + H2O <=> N-Carbamoylputrescine + Ammonia (R01416, EC 3.5.3.12). Catalysed by agmatine deiminase: MyAD_03115.
- Propanoyl-CoA <=> (S)-Methylmalonyl-CoA. ATP + Propanoyl-CoA + HCO3- <=> ADP + Orthophosphate + (S)-Methylmalonyl-CoA (R01859, EC 6.4.1.3). Catalysed by acetyl-CoA/propionyl-CoA/long-chain acyl-CoA carboxylase, biotin carboxylase, biotin carboxyl carrier protein: MyAD_08085; acetyl-CoA/propionyl-CoA carboxylase carboxyl transferase subunit: MyAD_17960; propionyl-CoA/long-chain acyl-CoA carboxylase carboxyl transferase subunit: MyAD_08120; acyl-CoA carboxylase epsilon subunit: MyAD_08115.
- Prephenate <=> 3-(4-Hydroxyphenyl)pyruvate. Prephenate + NAD+ <=> 3-(4-Hydroxyphenyl)pyruvate + CO2 + NADH + H+ (R01728, EC 1.3.1.12). Catalysed by prephenate dehydrogenase: MyAD_00145.
- Isocitrate <=> Oxalosuccinate. Isocitrate + NADP+ <=> Oxalosuccinate + NADPH + H+ (R01899, EC 1.1.1.42). Catalysed by isocitrate dehydrogenase: MyAD_07715.
- Oxalosuccinate <=> 2-Oxoglutarate. Oxalosuccinate <=> 2-Oxoglutarate + CO2 (R00268, EC 1.1.1.42). Catalysed by isocitrate dehydrogenase: MyAD_07715.
- (S)-Malate <=> Oxaloacetate. (S)-Malate + Quinone <=> Oxaloacetate + Hydroquinone (R00361, EC 1.1.5.4). Catalysed by malate dehydrogenase (quinone): MyAD_11175, MyAD_17305.
- (S)-Malate <=> Fumarate. (S)-Malate <=> Fumarate + H2O (R01082, EC 4.2.1.2). Catalysed by fumarate hydratase, class II: aspA (MyAD_21040).
- D-Glucose 1-phosphate <=> alpha-D-Glucose 6-phosphate (R00959, EC 5.4.2.2). Catalysed by phosphoglucomutase: MyAD_09770.
- alpha-D-Glucose 6-phosphate <=> beta-D-Glucose 6-phosphate (R02739, EC 5.3.1.9). Catalysed by glucose-6-phosphate isomerase: MyAD_22120.
- beta-D-Glucose 6-phosphate <=> D-Glucono-1,5-lactone 6-phosphate. beta-D-Glucose 6-phosphate + NADP+ <=> D-Glucono-1,5-lactone 6-phosphate + NADPH + H+ (R02736, EC 1.1.1.363, 1.1.1.49). Catalysed by glucose-6-phosphate 1-dehydrogenase: MyAD_03960, MyAD_13010.
- D-Glucono-1,5-lactone 6-phosphate <=> 6-Phospho-D-gluconate. D-Glucono-1,5-lactone 6-phosphate + H2O <=> 6-Phospho-D-gluconate (R02035, EC 3.1.1.31). Catalysed by 6-phosphogluconolactonase: MyAD_13000.
- 6-Phospho-D-gluconate <=> D-Ribulose 5-phosphate. 6-Phospho-D-gluconate + NADP+ <=> D-Ribulose 5-phosphate + CO2 + NADPH + H+ (R01528, EC 1.1.1.44). Catalysed by 6-phosphogluconate dehydrogenase: MyAD_02110, MyAD_15495.
- 6-Phospho-D-gluconate <=> D-Ribulose 5-phosphate. 6-Phospho-D-gluconate + NAD+ <=> D-Ribulose 5-phosphate + CO2 + NADH + H+ (R10221, EC 1.1.1.343). Catalysed by 6-phosphogluconate dehydrogenase: MyAD_02110, MyAD_15495.
- beta-D-Glucose 6-phosphate <=> D-Glucono-1,5-lactone 6-phosphate. beta-D-Glucose 6-phosphate + NAD+ <=> D-Glucono-1,5-lactone 6-phosphate + NADH + H+ (R10907, EC 1.1.1.363). Catalysed by glucose-6-phosphate 1-dehydrogenase: MyAD_03960, MyAD_13010.
- alpha-D-Glucose 6-phosphate <=> beta-D-Fructose 6-phosphate (R02740, EC 5.3.1.9). Catalysed by glucose-6-phosphate isomerase: MyAD_22120.
- alpha-D-Glucose 6-phosphate <=> D-Fructose 6-phosphate (R13199, EC 5.3.1.9). Catalysed by glucose-6-phosphate isomerase: MyAD_22120.
- D-Glucose 1-phosphate <=> D-Glucose 6-phosphate (R08639, EC 5.4.2.2). Catalysed by phosphoglucomutase: MyAD_09770.
- D-Glucose 6-phosphate <=> D-Glucose. ATP + D-Glucose <=> ADP + D-Glucose 6-phosphate (R00299, EC 2.7.1.2). Catalysed by glucokinase: MyAD_06300.
- D-Gluconic acid <=> 6-Phospho-D-gluconate. ATP + D-Gluconic acid <=> ADP + 6-Phospho-D-gluconate (R01737, EC 2.7.1.12). Catalysed by gluconokinase: MyAD_14250.
- D-Glucose 6-phosphate <=> D-Fructose 6-phosphate (R00771, EC 5.3.1.9). Catalysed by glucose-6-phosphate isomerase: MyAD_22120.
- D-Glucose 6-phosphate <=> 1D-myo-Inositol 3-phosphate (R07324, EC 5.5.1.4). Catalysed by myo-inositol-1-phosphate synthase: MyAD_02290.
- 1D-myo-Inositol 3-phosphate <=> myo-Inositol. 1D-myo-Inositol 3-phosphate + H2O <=> myo-Inositol + Orthophosphate (R01187, EC 3.1.3.25). Catalysed by myo-inositol-1(or 4)-monophosphatase: MyAD_11850, MyAD_13090, MyAD_13685.
- myo-Inositol <=> 2,4,6/3,5-Pentahydroxycyclohexanone. myo-Inositol + NAD+ <=> 2,4,6/3,5-Pentahydroxycyclohexanone + NADH + H+ (R01183, EC 1.1.1.18). Catalysed by myo-inositol 2-dehydrogenase / D-chiro-inositol 1-dehydrogenase: MyAD_18900.
- Starch <=> D-Glucose 1-phosphate. Starch + Orthophosphate <=> Amylose + D-Glucose 1-phosphate (R02111, EC 2.4.1.1). Catalysed by glycogen phosphorylase: MyAD_12195, MyAD_19690; 4-alpha-glucanotransferase: MyAD_15660.
- Starch <=> Maltose + Dextrin. Starch <=> Dextrin + Maltose (R02112, EC 3.2.1.133). Catalysed by cyclomaltodextrinase / maltogenic alpha-amylase / neopullulanase: MyAD_15320.
- Maltodextrin <=> Maltose. Maltodextrin + H2O <=> Maltose (R11262, EC 3.2.1.133). Catalysed by cyclomaltodextrinase / maltogenic alpha-amylase / neopullulanase: MyAD_15320.
- alpha,alpha-Trehalose <=> D-Glucose. alpha,alpha-Trehalose + H2O <=> 2 D-Glucose (R00010, EC 3.2.1.28). Catalysed by alpha,alpha-trehalase: MyAD_18530.
- L-Homoserine <=> O-Succinyl-L-homoserine. Succinyl-CoA + L-Homoserine <=> CoA + O-Succinyl-L-homoserine (R01777, EC 2.3.1.46). Catalysed by homoserine O-acetyltransferase/O-succinyltransferase: MyAD_07705, MyAD_23795.
- O-Succinyl-L-homoserine <=> Succinate + L-Cystathionine. O-Succinyl-L-homoserine + L-Cysteine <=> L-Cystathionine + Succinate (R03260, EC 2.5.1.48). Catalysed by cystathionine gamma-synthase: MyAD_21135.
- Succinate <=> Succinyl-CoA. ATP + Succinate + CoA <=> ADP + Orthophosphate + Succinyl-CoA (R00405, EC 6.2.1.5). Catalysed by succinyl-CoA synthetase alpha subunit: MyAD_22085; succinyl-CoA synthetase beta subunit: MyAD_22090.
- Succinate <=> Fumarate. Quinone + Succinate <=> Hydroquinone + Fumarate (R02164, EC 1.3.5.1). Catalysed by succinate dehydrogenase flavoprotein subunit: sdhA (MyAD_03035), MyAD_07810; succinate dehydrogenase iron-sulfur subunit: MyAD_03030, MyAD_07805; succinate dehydrogenase cytochrome b subunit: MyAD_07820; succinate dehydrogenase membrane anchor subunit: MyAD_07815.
- L-Threonine <=> Glycine. L-Threonine <=> Glycine + Acetaldehyde (R00751, EC 4.1.2.48). Catalysed by threonine aldolase: MyAD_25315.
- L-Threonine <=> 2-Oxobutanoate. L-Threonine <=> 2-Oxobutanoate + Ammonia (R00996, EC 4.3.1.19). Catalysed by threonine dehydratase: MyAD_01270, MyAD_13445, MyAD_15165.
- gamma-Carotene <=> Chlorobactene. gamma-Carotene + 2 Acceptor <=> Chlorobactene + 2 Reduced acceptor (R07541, EC 1.3.99.39). Catalysed by carotenoid phi-ring synthase / carotenoid chi-ring synthase: MyAD_22210.
- Penicillin <=> Penicilloic acid. Penicillin + H2O <=> Penicilloic acid (R06363, EC 3.5.2.6). Catalysed by beta-lactamase class A: MyAD_11415.
- Fe-coproporphyrin III <=> Coproporphyrin III. Fe-coproporphyrin III + 2 H+ <=> Coproporphyrin III + Fe2+ (R11329, EC 4.99.1.9). Catalysed by protoporphyrin/coproporphyrin ferrochelatase: MyAD_13245.
- Aminofructose 6-phosphate <=> Iminoerythrose 4-phosphate. Aminofructose 6-phosphate + D-Ribose 5-phosphate <=> Iminoerythrose 4-phosphate + Sedoheptulose 7-phosphate (R06590, EC 2.2.1.1). Catalysed by transketolase: MyAD_03430, MyAD_03435, MyAD_13020.
- Cadaverine <=> 5-Aminopentanal. Cadaverine + H2O + Oxygen <=> 5-Aminopentanal + Ammonia + Hydrogen peroxide (R06740, EC 1.4.3.21). Catalysed by primary-amine oxidase: MyAD_14225.
- AMP <=> ADP. ATP + AMP <=> 2 ADP (R00127, EC 2.7.4.3). Catalysed by adenylate kinase: MyAD_06805.
- IMP <=> 1-(5'-Phosphoribosyl)-5-formamido-4-imidazolecarboxamide. IMP + H2O <=> 1-(5'-Phosphoribosyl)-5-formamido-4-imidazolecarboxamide (R01127, EC 3.5.4.10). Catalysed by phosphoribosylaminoimidazolecarboxamide formyltransferase / IMP cyclohydrolase: purH (MyAD_22040).
- IMP <=> Xanthosine 5'-phosphate. IMP + NAD+ + H2O <=> Xanthosine 5'-phosphate + NADH + H+ (R01130, EC 1.1.1.205). Catalysed by IMP dehydrogenase: MyAD_07370, MyAD_07375.
- Xanthosine 5'-phosphate <=> Xanthine. Xanthosine 5'-phosphate + Diphosphate <=> Xanthine + 5-Phospho-alpha-D-ribose 1-diphosphate (R02142, EC 2.4.2.8). Catalysed by hypoxanthine phosphoribosyltransferase: MyAD_24590.
- Xanthosine 5'-phosphate <=> Xanthosine. Xanthosine 5'-phosphate + H2O <=> Xanthosine + Orthophosphate (R02719, EC 3.1.3.5). Catalysed by 5'-nucleotidase: MyAD_14610.
- Xanthosine <=> Xanthine. Xanthosine + H2O <=> Xanthine + D-Ribose (R02143, EC 3.2.2.1). Catalysed by purine nucleosidase: MyAD_07450.
- Xanthosine <=> Xanthine. Xanthosine + Orthophosphate <=> Xanthine + alpha-D-Ribose 1-phosphate (R02297, EC 2.4.2.1). Catalysed by purine-nucleoside phosphorylase: MyAD_07885; purine/pyrimidine-nucleoside phosphorylase: MyAD_05910.
- L-Asparagine <=> L-Aspartate. L-Asparagine + H2O <=> L-Aspartate + Ammonia (R00485, EC 3.5.1.1). Catalysed by L-asparaginase: MyAD_13370.
- Sulfate <=> Adenylyl sulfate. ATP + Sulfate <=> Diphosphate + Adenylyl sulfate (R00529, EC 2.7.7.4). Catalysed by bifunctional enzyme CysN/CysC: MyAD_03765, MyAD_19990; sulfate adenylyltransferase subunit 2: MyAD_03770, MyAD_19995.
- L-Asparagine <=> L-Aspartate. ATP + L-Aspartate + L-Glutamine + H2O <=> AMP + Diphosphate + L-Asparagine + L-Glutamate (R00578, EC 6.3.5.4). Catalysed by asparagine synthase (glutamine-hydrolysing): MyAD_10825, MyAD_17635.
- Ethanol <=> Acetaldehyde. Ethanol + NADP+ <=> Acetaldehyde + NADPH + H+ (R00746, EC 1.1.1.2). Catalysed by alcohol dehydrogenase (NADP+): MyAD_10160.
- Ethanol <=> Acetaldehyde. Ethanol + NAD+ <=> Acetaldehyde + NADH + H+ (R00754, EC 1.1.1.1). Catalysed by S-(hydroxymethyl)glutathione dehydrogenase / alcohol dehydrogenase: MyAD_01480, MyAD_22910, MyAD_23420; alcohol dehydrogenase, propanol-preferring: MyAD_16650.
- 5-Phosphoribosylamine <=> 5-Phospho-alpha-D-ribose 1-diphosphate. 5-Phosphoribosylamine + Diphosphate + L-Glutamate <=> L-Glutamine + 5-Phospho-alpha-D-ribose 1-diphosphate + H2O (R01072, EC 2.4.2.14). Catalysed by amidophosphoribosyltransferase: MyAD_23190.
- L-Leucine <=> 4-Methyl-2-oxopentanoate. L-Leucine + 2-Oxoglutarate <=> 4-Methyl-2-oxopentanoate + L-Glutamate (R01090, EC 2.6.1.42). Catalysed by branched-chain amino acid aminotransferase: MyAD_04595, MyAD_17690.
- Butanoyl-CoA <=> Crotonoyl-CoA. Butanoyl-CoA + FAD <=> FADH2 + Crotonoyl-CoA (R01175, EC 1.3.3.6, 1.3.8.7). Catalysed by acyl-CoA oxidase: MyAD_18265; acyl-CoA dehydrogenase: MyAD_01735, MyAD_02830, MyAD_04855, MyAD_09345, MyAD_09405, MyAD_12265, MyAD_16620, MyAD_16625, MyAD_19515, MyAD_21995.
- alpha-D-Glucose <=> beta-D-Glucose (R01602, EC 5.1.3.3). Catalysed by aldose 1-epimerase: MyAD_04385.
- beta-D-Glucose <=> beta-D-Glucose 6-phosphate. ATP + beta-D-Glucose <=> ADP + beta-D-Glucose 6-phosphate (R01600, EC 2.7.1.2). Catalysed by glucokinase: MyAD_06300.
- beta-D-Glucose <=> beta-D-Glucose 6-phosphate. Polyphosphate + beta-D-Glucose <=> Polyphosphate + beta-D-Glucose 6-phosphate (R02187, EC 2.7.1.63). Catalysed by polyphosphate glucokinase: MyAD_11845.
- Apo-[acyl-carrier protein] <=> Acyl-carrier protein. CoA + Apo-[acyl-carrier protein] <=> Adenosine 3',5'-bisphosphate + Acyl-carrier protein (R01625, EC 2.7.8.7). Catalysed by holo-[acyl-carrier protein] synthase: MyAD_19465; enterobactin synthetase component D / holo-[acyl-carrier protein] synthase: MyAD_11370.
- alpha-D-Glucose <=> alpha-D-Glucose 6-phosphate. ATP + alpha-D-Glucose <=> ADP + alpha-D-Glucose 6-phosphate (R01786, EC 2.7.1.2). Catalysed by glucokinase: MyAD_06300.
- (S)-3-Hydroxybutanoyl-CoA <=> Acetoacetyl-CoA. (S)-3-Hydroxybutanoyl-CoA + NAD+ <=> Acetoacetyl-CoA + NADH + H+ (R01975, EC 1.1.1.35). Catalysed by 3-hydroxyacyl-CoA dehydrogenase / enoyl-CoA hydratase / 3-hydroxybutyryl-CoA epimerase: MyAD_22850.
- alpha-D-Glucose <=> alpha-D-Glucose 6-phosphate. Polyphosphate + alpha-D-Glucose <=> Polyphosphate + alpha-D-Glucose 6-phosphate (R02189, EC 2.7.1.63). Catalysed by polyphosphate glucokinase: MyAD_11845.
- N-Acetylornithine <=> N-Acetyl-L-glutamate 5-semialdehyde. N-Acetylornithine + 2-Oxoglutarate <=> N-Acetyl-L-glutamate 5-semialdehyde + L-Glutamate (R02283, EC 2.6.1.11). Catalysed by acetylornithine/N-succinyldiaminopimelate aminotransferase: MyAD_16870.
- Prunasin <=> Mandelonitrile. Prunasin + H2O <=> Mandelonitrile + D-Glucose (R02558, EC 3.2.1.21). Catalysed by beta-glucosidase: MyAD_11050.
- Long-chain acyl-CoA <=> Long-chain alcohol. Long-chain acyl-CoA + 2 NADPH + 2 H+ <=> Long-chain alcohol + 2 NADP+ + CoA (R10104, EC 1.2.1.84). Catalysed by alcohol-forming fatty acyl-CoA reductase: MyAD_07455.
- Long-chain alcohol <=> Wax ester. Long-chain acyl-CoA + Long-chain alcohol <=> CoA + Wax ester (R13459, EC 2.3.1.75). Catalysed by wax synthase / diacylglycerol O-acyltransferase: MyAD_02800, MyAD_05125, MyAD_08395, MyAD_14990, MyAD_17800, MyAD_19265, MyAD_23570.
- (R,R)-Butane-2,3-diol <=> (R)-Acetoin. (R,R)-Butane-2,3-diol + NAD+ <=> (R)-Acetoin + NADH + H+ (R02946, EC 1.1.1.4). Catalysed by (R,R)-butanediol dehydrogenase / meso-butanediol dehydrogenase / diacetyl reductase: MyAD_01040; meso-butanediol dehydrogenase / (S,S)-butanediol dehydrogenase / diacetyl reductase: MyAD_01035, MyAD_13075.
- Prunasin <=> Amygdalin. Prunasin + D-Glucose <=> Amygdalin + H2O (R02985, EC 3.2.1.21). Catalysed by beta-glucosidase: MyAD_11050.
- (S)-3-Hydroxybutanoyl-CoA <=> Crotonoyl-CoA. (S)-3-Hydroxybutanoyl-CoA <=> Crotonoyl-CoA + H2O (R03026, EC 4.2.1.17). Catalysed by enoyl-CoA hydratase: MyAD_10210, MyAD_13170, MyAD_19315, MyAD_21195; 3-hydroxyacyl-CoA dehydrogenase / enoyl-CoA hydratase / 3-hydroxybutyryl-CoA epimerase: MyAD_22850.
- (S)-2-Methylbutanoyl-CoA <=> 2-Methylbut-2-enoyl-CoA. (S)-2-Methylbutanoyl-CoA + Acceptor <=> 2-Methylbut-2-enoyl-CoA + Reduced acceptor (R03172, EC 1.3.8.5, 1.3.8.7). Catalysed by acyl-CoA dehydrogenase: MyAD_01735, MyAD_02830, MyAD_04855, MyAD_09345, MyAD_09405, MyAD_12265, MyAD_16620, MyAD_16625, MyAD_19515, MyAD_21995; short-chain 2-methylacyl-CoA dehydrogenase: MyAD_19345.
- Links (S)-2-Methylbutanoyl-CoA and CoA. (S)-2-Methylbutanoyl-CoA + Enzyme N6-(dihydrolipoyl)lysine <=> CoA + [Dihydrolipoyllysine-residue (2-methylpropanoyl)transferase] S-(2-methylbutanoyl)dihydrolipoyllysine (R03174, EC 2.3.1.168). Catalysed by 2-oxoisovalerate dehydrogenase E2 component (dihydrolipoyl transacylase): MyAD_19320.
- (S,S)-Butane-2,3-diol <=> (S)-Acetoin. (S,S)-Butane-2,3-diol + NAD+ <=> (S)-Acetoin + NADH + H+ (R03707, EC 1.1.1.76). Catalysed by meso-butanediol dehydrogenase / (S,S)-butanediol dehydrogenase / diacetyl reductase: MyAD_01035, MyAD_13075.
- 5-Phosphoribosylamine <=> 5'-Phosphoribosylglycinamide. ATP + 5-Phosphoribosylamine + Glycine <=> ADP + Orthophosphate + 5'-Phosphoribosylglycinamide (R04144, EC 6.3.4.13). Catalysed by phosphoribosylamine---glycine ligase: MyAD_23350.
- 5'-Phosphoribosylglycinamide <=> 5'-Phosphoribosyl-N-formylglycinamide. 10-Formyltetrahydrofolate + 5'-Phosphoribosylglycinamide <=> Tetrahydrofolate + 5'-Phosphoribosyl-N-formylglycinamide (R04325, EC 2.1.2.2). Catalysed by phosphoribosylglycinamide formyltransferase 1: MyAD_22045.
- 5'-Phosphoribosyl-N-formylglycinamide <=> 2-(Formamido)-N1-(5'-phosphoribosyl)acetamidine. ATP + 5'-Phosphoribosyl-N-formylglycinamide + L-Glutamine + H2O <=> ADP + Orthophosphate + 2-(Formamido)-N1-(5'-phosphoribosyl)acetamidine + L-Glutamate (R04463, EC 6.3.5.3). Catalysed by phosphoribosylformylglycinamidine synthase subunit PurS: MyAD_23255; phosphoribosylformylglycinamidine synthase subunit PurQ / glutaminase: MyAD_23250; phosphoribosylformylglycinamidine synthase subunit PurL: MyAD_23215.
- 2-(Formamido)-N1-(5'-phosphoribosyl)acetamidine <=> Aminoimidazole ribotide. ATP + 2-(Formamido)-N1-(5'-phosphoribosyl)acetamidine <=> ADP + Orthophosphate + Aminoimidazole ribotide (R04208, EC 6.3.3.1). Catalysed by phosphoribosylformylglycinamidine cyclo-ligase: MyAD_23180.
- Aminoimidazole ribotide <=> 5-Carboxyamino-1-(5-phospho-D-ribosyl)imidazole. ATP + Aminoimidazole ribotide + HCO3- <=> ADP + Orthophosphate + 5-Carboxyamino-1-(5-phospho-D-ribosyl)imidazole (R07404, EC 6.3.4.18). Catalysed by 5-(carboxyamino)imidazole ribonucleotide synthase: MyAD_08220.
- 5-Carboxyamino-1-(5-phospho-D-ribosyl)imidazole <=> 1-(5-Phospho-D-ribosyl)-5-amino-4-imidazolecarboxylate (R07405, EC 5.4.99.18). Catalysed by 5-(carboxyamino)imidazole ribonucleotide mutase: MyAD_08225.
- 1-(5-Phospho-D-ribosyl)-5-amino-4-imidazolecarboxylate <=> 1-(5'-Phosphoribosyl)-5-amino-4-(N-succinocarboxamide)-imidazole. ATP + 1-(5-Phospho-D-ribosyl)-5-amino-4-imidazolecarboxylate + L-Aspartate <=> ADP + Orthophosphate + 1-(5'-Phosphoribosyl)-5-amino-4-(N-succinocarboxamide)-imidazole (R04591, EC 6.3.2.6). Catalysed by phosphoribosylaminoimidazole-succinocarboxamide synthase: MyAD_23290.
- 1-(5'-Phosphoribosyl)-5-amino-4-(N-succinocarboxamide)-imidazole <=> 1-(5'-Phosphoribosyl)-5-amino-4-imidazolecarboxamide. 1-(5'-Phosphoribosyl)-5-amino-4-(N-succinocarboxamide)-imidazole <=> Fumarate + 1-(5'-Phosphoribosyl)-5-amino-4-imidazolecarboxamide (R04559, EC 4.3.2.2). Catalysed by adenylosuccinate lyase: MyAD_23330.
- 1-(5'-Phosphoribosyl)-5-amino-4-imidazolecarboxamide <=> 1-(5'-Phosphoribosyl)-5-formamido-4-imidazolecarboxamide. 10-Formyltetrahydrofolate + 1-(5'-Phosphoribosyl)-5-amino-4-imidazolecarboxamide <=> Tetrahydrofolate + 1-(5'-Phosphoribosyl)-5-formamido-4-imidazolecarboxamide (R04560, EC 2.1.2.3). Catalysed by phosphoribosylaminoimidazolecarboxamide formyltransferase / IMP cyclohydrolase: purH.
- 5'-Phosphoribosylglycinamide <=> 5'-Phosphoribosyl-N-formylglycinamide. Formate + ATP + 5'-Phosphoribosylglycinamide <=> ADP + Orthophosphate + 5'-Phosphoribosyl-N-formylglycinamide (R06974, EC 6.3.1.21). Catalysed by phosphoribosylglycinamide formyltransferase 2: MyAD_04560, MyAD_21175.
- (2S,3S)-3-Hydroxy-2-methylbutanoyl-CoA <=> 2-Methylacetoacetyl-CoA. (2S,3S)-3-Hydroxy-2-methylbutanoyl-CoA + NAD+ <=> 2-Methylacetoacetyl-CoA + NADH + H+ (R04203, EC 1.1.1.35). Catalysed by 3-hydroxyacyl-CoA dehydrogenase / enoyl-CoA hydratase / 3-hydroxybutyryl-CoA epimerase: MyAD_22850.
- (2S,3S)-3-Hydroxy-2-methylbutanoyl-CoA <=> 2-Methylbut-2-enoyl-CoA. (2S,3S)-3-Hydroxy-2-methylbutanoyl-CoA <=> 2-Methylbut-2-enoyl-CoA + H2O (R04204, EC 4.2.1.17). Catalysed by enoyl-CoA hydratase: MyAD_10210, MyAD_13170, MyAD_19315, MyAD_21195; 3-hydroxyacyl-CoA dehydrogenase / enoyl-CoA hydratase / 3-hydroxybutyryl-CoA epimerase: MyAD_22850.
- 2-Octaprenyl-6-methoxy-1,4-benzoquinone <=> 2-Octaprenyl-3-methyl-6-methoxy-1,4-benzoquinone. 2-Octaprenyl-6-methoxy-1,4-benzoquinone + S-Adenosyl-L-methionine <=> 2-Octaprenyl-3-methyl-6-methoxy-1,4-benzoquinone + S-Adenosyl-L-homocysteine (R04990). Catalysed by demethylmenaquinone methyltransferase / 2-methoxy-6-polyprenyl-1,4-benzoquinol methylase: MyAD_05875.
- 1,7-Dimethylxanthine <=> 5-Acetylamino-6-formylamino-3-methyluracil (R07940, EC 2.3.1.5). Catalysed by arylamine N-acetyltransferase: MyAD_02825.
- dTDP-6-deoxy-beta-L-talose <=> dTDP-L-rhamnose (R10279, EC 5.1.3.25). Catalysed by dTDP-L-rhamnose 4-epimerase: MyAD_05510.
- meso-2,3-Butanediol <=> (S)-Acetoin. meso-2,3-Butanediol + NAD+ <=> (S)-Acetoin + NADH + H+ (R10504, EC 1.1.1.-). Catalysed by (R,R)-butanediol dehydrogenase / meso-butanediol dehydrogenase / diacetyl reductase: MyAD_01040.
- meso-2,3-Butanediol <=> (R)-Acetoin. meso-2,3-Butanediol + NAD+ <=> (R)-Acetoin + NADH + H+ (R10505, EC 1.1.1.-). Catalysed by meso-butanediol dehydrogenase / (S,S)-butanediol dehydrogenase / diacetyl reductase: MyAD_01035, MyAD_13075.
- Very-long-chain acyl-CoA <=> Very-long-chain alpha-carboxyacyl-CoA. ATP + Very-long-chain acyl-CoA + HCO3- <=> ADP + Orthophosphate + Very-long-chain alpha-carboxyacyl-CoA (R13256, EC 6.4.1.-). Catalysed by acetyl-CoA/propionyl-CoA/long-chain acyl-CoA carboxylase, biotin carboxylase, biotin carboxyl carrier protein: MyAD_08085; long-chain acyl-CoA carboxylase carboxyl transferase subunit: MyAD_00395; propionyl-CoA/long-chain acyl-CoA carboxylase carboxyl transferase subunit: MyAD_08120; acyl-CoA carboxylase epsilon subunit: MyAD_08115.
- Bilirubin <=> Biliverdin. Bilirubin + Oxidised coenzyme F420-(gamma-Glu)n <=> Biliverdin + Reduced coenzyme F420-(gamma-Glu)n (R12481, EC 1.3.98.-). Catalysed by F420H(2)-dependent biliverdin reductase: MyAD_14105.
- Links Long-chain (3R)-3-hydroxyacyl-[acyl-carrier protein] and Long-chain trans-2-enoyl-[acyl-carrier protein]. Long-chain (3R)-3-hydroxyacyl-[acyl-carrier protein] <=> Long-chain trans-2-enoyl-[acyl-carrier protein] + H2O (R13260, EC 4.2.1.-). Catalysed by meromycolic acid (3R)-3-hydroxyacyl-[acyl-carrier protein] dehydratase HadA: MyAD_06130; meromycolic acid (3R)-3-hydroxyacyl-[acyl-carrier protein] dehydratase HadB: MyAD_06135; meromycolic acid (3R)-3-hydroxyacyl-[acyl-carrier protein] dehydratase HadAB: MyAD_01265.
- Links Very-long-chain (3R)-3-hydroxyacyl-[acyl-carrier protein] and Very-long-chain 3-oxoacyl-[acyl-carrier protein]. Very-long-chain (3R)-3-hydroxyacyl-[acyl-carrier protein] + NADP+ <=> Very-long-chain 3-oxoacyl-[acyl-carrier protein] + NADPH + H+ (R13263, EC 1.1.1.-). Catalysed by meromycolic acid 3-oxoacyl-[acyl-carrier protein] reductase: MyAD_13235.
- Links Very-long-chain (3R)-3-hydroxyacyl-[acyl-carrier protein] and Very-long-chain trans-2-enoyl-[acyl-carrier protein]. Very-long-chain (3R)-3-hydroxyacyl-[acyl-carrier protein] <=> Very-long-chain trans-2-enoyl-[acyl-carrier protein] + H2O (R13264, EC 4.2.1.-). Catalysed by meromycolic acid (3R)-3-hydroxyacyl-[acyl-carrier protein] dehydratase HadA: MyAD_06130; meromycolic acid (3R)-3-hydroxyacyl-[acyl-carrier protein] dehydratase HadB: MyAD_06135; meromycolic acid (3R)-3-hydroxyacyl-[acyl-carrier protein] dehydratase HadAB: MyAD_01265.
- Links Very-long-chain acyl-[acyl-carrier protein] and Very-long-chain trans-2-enoyl-[acyl-carrier protein]. Very-long-chain acyl-[acyl-carrier protein] + NAD+ <=> Very-long-chain trans-2-enoyl-[acyl-carrier protein] + NADH + H+ (R13265, EC 1.3.1.118). Catalysed by meromycolic acid enoyl-[acyl-carrier protein] reductase: MyAD_13240.
- Meromycolic acid <=> Meromycoloyl-[acp Pks13]. ATP + Meromycolic acid + Acyl-carrier protein <=> AMP + Diphosphate + Meromycoloyl-[acp Pks13] (R13274, EC 6.2.1.-). Catalysed by fatty acyl-AMP ligase FadD32: MyAD_00405.
- Trehalose mycolic-beta-ketoester <=> Trehalose monomycolate. Trehalose monomycolate + NADP+ <=> Trehalose mycolic-beta-ketoester + NADPH + H+ (R13276). Catalysed by mycolic acid reductase: MyAD_19375.
- Trehalose monomycolate <=> Trehalose dimycolate + alpha,alpha-Trehalose. 2 Trehalose monomycolate <=> alpha,alpha-Trehalose + Trehalose dimycolate (R13277, EC 2.3.1.122). Catalysed by diacylglycerol O-acyltransferase / trehalose O-mycolyltransferase / mycolyltransferase Ag85: MyAD_00425, MyAD_00430, MyAD_09395, MyAD_11260, MyAD_14985, MyAD_15340.
- Trehalose dimycolate <=> Mycolic acid. Trehalose dimycolate + H2O <=> Mycolic acid + Trehalose monomycolate (R13279). Catalysed by trehalose dimycolate hydrolase: MyAD_06960.
- UDP-glucose <=> D-Glucose 1-phosphate. UTP + D-Glucose 1-phosphate <=> Diphosphate + UDP-glucose (R00289, EC 2.7.7.9). Catalysed by UTP--glucose-1-phosphate uridylyltransferase: MyAD_21930.
- UDP-glucose <=> Amylose. UDP-glucose + Amylose <=> UDP + Amylose (R00292, EC 2.4.1.11). Catalysed by glycogen synthase: MyAD_10245.
- Sucrose <=> D-Fructose. Sucrose + H2O <=> D-Fructose + D-Glucose (R00801, EC 3.2.1.20). Catalysed by alpha-glucosidase: MyAD_19215.
- UDP-glucose <=> alpha,alpha'-Trehalose 6-phosphate. UDP-glucose + alpha-D-Glucose 6-phosphate <=> UDP + alpha,alpha'-Trehalose 6-phosphate (R02737, EC 2.4.1.15). Catalysed by trehalose 6-phosphate synthase: MyAD_23505.
- alpha,alpha'-Trehalose 6-phosphate <=> alpha,alpha-Trehalose. alpha,alpha'-Trehalose 6-phosphate + H2O <=> alpha,alpha-Trehalose + Orthophosphate (R02778, EC 3.1.3.12). Catalysed by trehalose 6-phosphate phosphatase: MyAD_24270.
- (S)-3-Methyl-2-oxopentanoic acid + Enzyme N6-(lipoyl)lysine <=> [Dihydrolipoyllysine-residue (2-methylpropanoyl)transferase] S-(2-methylbutanoyl)dihydrolipoyllysine + CO2 (R04225, EC 1.2.4.4). Catalysed by 2-oxoisovalerate dehydrogenase E1 component subunit alpha: MyAD_19330; 2-oxoisovalerate dehydrogenase E1 component subunit beta: MyAD_19325.
- Prephytoene diphosphate <=> all-trans-Phytoene + Diphosphate (R07270, EC 2.5.1.32). Catalysed by 15-cis-phytoene synthase: MyAD_22200.
- Enzyme N6-(dihydrolipoyl)lysine + NAD+ <=> Enzyme N6-(lipoyl)lysine + NADH + H+ (R07618, EC 1.8.1.4). Catalysed by dihydrolipoyl dehydrogenase: MyAD_05160.
- Long-chain acyl-[acyl-carrier protein] + NAD+ <=> Long-chain trans-2-enoyl-[acyl-carrier protein] + NADH + H+ (R13261, EC 1.3.1.118). Catalysed by meromycolic acid enoyl-[acyl-carrier protein] reductase: MyAD_13240.

Other genes on the map:
- MyAD_09830: L-lysine 6-monooxygenase [K10531; EC 1.14.13.195, 1.14.13.196]
- MyAD_03110: hydrolase [K12251; EC 3.5.1.53]
- MyAD_00400: polyketide synthase [K12437]

The pathway described above: Biosynthesis of secondary metabolites - Mycolicibacterium neoaurum NRRL B-3805
KEGG pathway myn01110

Modules complete in this genome:
- Valine/isoleucine biosynthesis, pyruvate => valine / 2-oxobutanoate => isoleucine (M00019)
- Shikimate pathway, phosphoenolpyruvate + erythrose-4P => chorismate (M00022)
- C10-C20 isoprenoid biosynthesis, bacteria (M00364)
- C10-C20 isoprenoid biosynthesis, archaea (M00365)
- Histidine biosynthesis, PRPP => histidine (M00026)
- Glyoxylate cycle (M00012)
- Threonine biosynthesis, aspartate => homoserine => threonine (M00018)
- C5 isoprenoid biosynthesis, non-mevalonate pathway (M00096)
- Lycopene biosynthesis, geranylgeranyl-PP => lycopene (M00097)
- Leucine biosynthesis, 2-oxoisovalerate => 2-oxoisocaproate (M00432)
- Siroheme biosynthesis, glutamyl-tRNA => siroheme (M00846)
- dTDP-L-Rha biosynthesis, Glc-1P => dTDP-L-Rha (M00793)
- Ergothioneine biosynthesis, bacteria, histidine => ergothioneine (M01062)
- Ornithine-ammonia cycle (M00978)
